One subsystem of BiGGr 562_13772, a genome-scale metabolic model of Escherichia coli (genome 562.13772): 3 reactions and 2 genes.
The model file names no subsystems; reactions are grouped by the subsystem or pathway that their identifiers have in BiGG, VMH, KEGG or MetaCyc, so a group may be only a fragment of its pathway.

1. guanylate cyclase, EC 4.6.1.1, 4.6.1.2
   GTP(4-) => 3',5'-cyclic GMP(1-) + diphosphate(3-)  (cytosol)

2. guanosine-5'-triphosphate,3'-diphosphate diphosphatase, EC 3.6.1.11, 3.6.1.40
   guanosine 3'-diphosphate 5'-triphosphate(7-) + H2O => hydron + phosphate + guanosine 3',5'-bis(diphosphate)(6-)  (cytosol)
   Genes: CBFPGKDP_03987

3. guanine deaminase, EC 3.5.4.3
   guanine + H2O + hydron => ammonium + 7H-xanthine  (cytosol)
   Genes: CBFPGKDP_02871

Genes: CBFPGKDP_02871, CBFPGKDP_03987

Subsystem: Purine metabolism